AGORA2 Escherichia coli DEC15B: Beta-alanine metabolism
Organism: Escherichia coli DEC15B
8 reactions and 20 genes.

reaction | equation | compartment | EC | gene rule | PMID
Aminobutyraldehyde Dehydrogenase | 4-Aminobutanal + H2O + NAD+ => 4-Aminobutanoate + 2 H+ + NADH | cytosol | 1.2.1.-, 1.2.1.19, 1.2.1.3 | (WP_000153502.1 or WP_000115970.1 or WP_000183978.1 or WP_000138620.1 or WP_001075715.1) or BE29_RS16915 or (WP_001289165.1 or WP_000799956.1 or BE29_RS06280) or BE29_RS17055 | -
4-Aminobutyraldehyde:nad[c]+ oxidoreductase | 4-Aminobutanal + H2O + NADP+ <=> 4-Aminobutanoate + 2 H+ + NADPH | cytosol | 1.2.1.3 | WP_000183978.1 or WP_000153502.1 or WP_000115970.1 or WP_001075715.1 or WP_000138620.1 | -
Aspartate 1-Decarboxylase | L-aspartate + H+ => beta-alanine + CO2 | cytosol | 4.1.1.11, 4.1.1.15 | 868207.3.5245.peg | -
beta-Alanyl-N(pai)-methyl-L-histidine hydrolase | Anserine + H2O <=> 3-Methylhistidine + beta-alanine | cytosol | - | WP_000444561.1 | -
N-(D-1-carboxyethyl)-beta-alanine:NAD+ oxidoreductase(beta-alanine-forming) | beta-Alanopine + H2O + NAD+ <=> beta-alanine + H+ + NADH + Pyruvate | cytosol | - | BE29_RS00610 or WP_000624375.1 or BE29_RS29225 | -
N-Acetyl-beta-alanine amidohydrolase | H2O + N-Acetyl-beta-alanine <=> Acetate + beta-alanine | cytosol | - | WP_001326138.1 or BE29_RS21445 or WP_000271156.1 | -
beta-Alanyl-CoA cmmonia-lyase | beta-Alanyl-CoA <=> H+ + Ammonium + acryloyl-CoA(4-) | cytosol | - | WP_001230069.1 or BE29_RS03080 | -
Beta-Aminopropion Aldehyde:NAD+ Oxidoreductase | beta-Aminopropion aldehyde + H2O + NAD+ => beta-alanine + 2 H+ + NADH | cytosol | - | (WP_001075715.1 or WP_000138620.1 or WP_000183978.1 or WP_000115970.1 or WP_000153502.1) or BE29_RS17055 | -